Glycerolipid metabolism in Staphylococcus lugdunensis
Subsystem of 28035.9 (emmamglass/PATHGENN), a genome-scale metabolic model of Staphylococcus lugdunensis. It holds 10 reactions and 16 genes.
The model file names no subsystems; reactions are grouped by the subsystem or pathway that their identifiers have in BiGG, VMH, KEGG or MetaCyc, so a group may be only a fragment of its pathway.
The model names genes by KEGG entries, such as slg:SLGD_00478. These are probably homologs, not this organism's own genes.

- Triglyceride + H2O <=> 1,2-Diacyl-sn-glycerol + Fatty acid + H+ in the cytosol. Triacylglycerol acylhydrolase (EC 3.1.1.3), encoded by slg:SLGD_00478.
- H2O + NAD + D-Glyceraldehyde => NADH + 2 H+ + Glycerate in the cytosol. D-Glyceraldehyde:Nad+ Oxidoreductase (EC 1.2.1.3), encoded by slg:SLGD_01007 or slg:SLGD_00479 or slg:SLGD_00902.
- 1,2-Diacyl-sn-glycerol + H2O <=> Carboxylic acid + Glyceride + H+ in the cytosol. Diacylglycerol Acylhydrolase (EC 3.1.1.3, 3.1.1.79), encoded by slg:SLGD_00478.
- H2O + Glyceride <=> Carboxylic acid + H+ + Glycerol in the cytosol. Monoacylglycerol Acylhydrolase (EC 3.1.1.23, 3.1.1.79), encoded by snl:BJD96_10735 or dmt:DESME_01210 or thb:N186_08475.
- ATP + Glycerol <=> ADP + H+ + Glycerol-3-phosphate in the cytosol. ATP:glycerol 3-phosphotransferase (EC 2.7.1.30), encoded by slg:SLGD_01592.
- Glycerol-3-phosphate + H2O => Glycerol + Phosphate in the cytosol. Sn-Glycerol-3-Phosphate Phosphohydrolase (EC 3.1.3.21), encoded by sace:GIY23_11315.
- ATP + 1,2-Diacyl-sn-glycerol <=> 1,2-diacyl-sn-glycerol 3-phosphate + ADP + H+ in the cytosol. ATP:1,2-diacylglycerol 3-phosphotransferase (EC 2.7.1.107), encoded by slg:SLGD_01029 or apr:Apre_0330 or pswu:SY83_10295.
- Diglucosyl-diacylglycerol + Phosphatidylglycerol <=> Glycerophosphoglycoglycerolipid + 1,2-Diacyl-sn-glycerol in the cytosol. Phosphatidylglycerol:Membrane-Derived-Oligosaccharide-D-Glucose Glycerophosphotransferase (EC 2.7.8.20), encoded by sln:SLUG_20880 or orn:DV701_17895.
- UDP-glucose + 1,2-Diacyl-sn-glycerol <=> Glcbeta1->3acyl2Gro + UDP in the cytosol. UDPglucose:1,2-diacylglycerol 3-D-glucosyltransferase (EC 2.4.1.157, 2.4.1.336), encoded by slg:SLGD_01851 or moy:CVS54_00194.
- Glcbeta1->3acyl2Gro + UDP-glucose <=> Diglucosyl-diacylglycerol + UDP in the cytosol. Diglucosyl diacylglycerol synthase (EC 2.4.1.-, 2.4.1.315), encoded by slg:SLGD_01851.

Genes: slg:SLGD_00478, sace:GIY23_11315, slg:SLGD_01007, slg:SLGD_00479, slg:SLGD_00902, slg:SLGD_01029, apr:Apre_0330, pswu:SY83_10295, sln:SLUG_20880, orn:DV701_17895, slg:SLGD_01851, moy:CVS54_00194, snl:BJD96_10735, dmt:DESME_01210, thb:N186_08475, slg:SLGD_01592